Pathway: Biosynthesis of secondary metabolites - Escherichia coli O18:K1:H7 IHE3034 (ExPEC) (part 2 of 3)
KEGG pathway eih01110
Organism: Escherichia coli O18:K1:H7 IHE3034 (ExPEC) (Prokaryotes > Bacteria > Enterobacteria > Escherichia)
Projected from a reference pathway through KEGG orthologs, so not all of it need apply to this organism.

Pantothenate biosynthesis, valine/L-aspartate => pantothenate (module M00119, complete in this genome)
3. 2-Dehydropantoate <=> (R)-Pantoate. (R)-Pantoate + NADP+ <=> 2-Dehydropantoate + NADPH + H+ (R02472, EC 1.1.1.169). Catalysed by 2-dehydropantoate 2-reductase: panE (ECOK1_0405).
4. New starting compound: L-Aspartate <=> beta-Alanine. L-Aspartate <=> beta-Alanine + CO2 (R00489, EC 4.1.1.11, 4.1.1.15). Catalysed by aspartate 1-decarboxylase: panD (ECOK1_0133); glutamate decarboxylase: gadB (ECOK1_1647), ECOK1_3956.
5. (R)-Pantoate + beta-Alanine <=> Pantothenate. ATP + (R)-Pantoate + beta-Alanine <=> AMP + Diphosphate + Pantothenate (R02473, EC 6.3.2.1). Catalysed by pantoate--beta-alanine ligase: panC (ECOK1_0135).

Leucine biosynthesis, 2-oxoisovalerate => 2-oxoisocaproate (module M00432, complete in this genome)
1. 3-Methyl-2-oxobutanoic acid + Acetyl-CoA <=> alpha-Isopropylmalate. alpha-Isopropylmalate + CoA <=> Acetyl-CoA + 3-Methyl-2-oxobutanoic acid + H2O (R01213, EC 2.3.3.13). Catalysed by 2-isopropylmalate synthase: leuA (ECOK1_0075).
2. alpha-Isopropylmalate <=> (2R,3S)-3-Isopropylmalate. alpha-Isopropylmalate <=> 2-Isopropylmaleate + H2O (R03968, EC 4.2.1.33). Catalysed by 3-isopropylmalate/(R)-2-methylmalate dehydratase large subunit: leuC (ECOK1_0073); 3-isopropylmalate/(R)-2-methylmalate dehydratase small subunit: leuD (ECOK1_0072). Then: (2R,3S)-3-Isopropylmalate <=> 2-Isopropylmaleate + H2O (R04001, EC 4.2.1.33). Catalysed by 3-isopropylmalate/(R)-2-methylmalate dehydratase large subunit: leuC; 3-isopropylmalate/(R)-2-methylmalate dehydratase small subunit: leuD.
3. (2R,3S)-3-Isopropylmalate => 4-Methyl-2-oxopentanoate. (2R,3S)-3-Isopropylmalate + NAD+ <=> (2S)-2-Isopropyl-3-oxosuccinate + NADH + H+ (R04426, EC 1.1.1.85). Catalysed by 3-isopropylmalate dehydrogenase: leuB (ECOK1_0074). Then: 4-Methyl-2-oxopentanoate + CO2 <=> (2S)-2-Isopropyl-3-oxosuccinate (R01652). Non-enzymatic.

dTDP-L-Rha biosynthesis, Glc-1P => dTDP-L-Rha (module M00793, complete in this genome)
1. D-Glucose 1-phosphate <=> dTDP-glucose. dTTP + D-Glucose 1-phosphate <=> Diphosphate + dTDP-glucose (R02328, EC 2.7.7.24). Catalysed by glucose-1-phosphate thymidylyltransferase: rfbA (ECOK1_2267), rfbA (ECOK1_4235).
2. dTDP-glucose <=> dTDP-4-oxo-6-deoxy-D-glucose. dTDP-glucose <=> dTDP-4-oxo-6-deoxy-D-glucose + H2O (R06513, EC 4.2.1.46). Catalysed by dTDP-glucose 4,6-dehydratase: rfbB (ECOK1_2269), rfbB (ECOK1_4234).
3. dTDP-4-oxo-6-deoxy-D-glucose <=> dTDP-4-dehydro-beta-L-rhamnose (R06514, EC 5.1.3.13). Catalysed by dTDP-4-dehydrorhamnose 3,5-epimerase: rfbC (ECOK1_2266).
4. dTDP-4-dehydro-beta-L-rhamnose <=> dTDP-L-rhamnose. dTDP-L-rhamnose + NADP+ <=> dTDP-4-dehydro-beta-L-rhamnose + NADPH + H+ (R02777, EC 1.1.1.133). Catalysed by dTDP-4-dehydrorhamnose reductase: rfbD (ECOK1_2268).

Phenylalanine biosynthesis, chorismate => phenylpyruvate => phenylalanine (module M00024, complete in this genome)
1. Chorismate <=> Prephenate (R01715, EC 5.4.99.5). Catalysed by chorismate mutase / prephenate dehydratase: pheA (ECOK1_2944); chorismate mutase / prephenate dehydrogenase: tyrA (ECOK1_2945).
2. Prephenate <=> Phenylpyruvate. Prephenate <=> Phenylpyruvate + H2O + CO2 (R01373, EC 4.2.1.51). Catalysed by chorismate mutase / prephenate dehydratase: pheA.
3. Phenylpyruvate <=> L-Phenylalanine. L-Phenylalanine + 2-Oxoglutarate <=> Phenylpyruvate + L-Glutamate (R00694, EC 2.6.1.1, 2.6.1.57, 2.6.1.9). Catalysed by aspartate aminotransferase: aspC (ECOK1_0995); histidinol-phosphate aminotransferase: hisC; aromatic-amino-acid transaminase: tyrB (ECOK1_4546).

Cysteine biosynthesis, serine => cysteine (module M00021, complete in this genome)
1. L-Serine <=> O-Acetyl-L-serine. L-Serine + Acetyl-CoA <=> O-Acetyl-L-serine + CoA (R00586, EC 2.3.1.30). Catalysed by serine O-acetyltransferase: cysE (ECOK1_4051).
2. O-Acetyl-L-serine + Hydrogen sulfide <=> L-Cysteine. O-Acetyl-L-serine + Hydrogen sulfide <=> L-Cysteine + Acetate (R00897, EC 2.5.1.47). Catalysed by cysteine synthase: cysK (ECOK1_2731).

C10-C20 isoprenoid biosynthesis, bacteria (module M00364, complete in this genome)
1. Dimethylallyl diphosphate + Isopentenyl diphosphate <=> Geranyl diphosphate. Dimethylallyl diphosphate + Isopentenyl diphosphate <=> Diphosphate + Geranyl diphosphate (R01658, EC 2.5.1.1). Catalysed by farnesyl diphosphate synthase: ispA (ECOK1_0401).
2. Geranyl diphosphate + Isopentenyl diphosphate <=> trans,trans-Farnesyl diphosphate. Geranyl diphosphate + Isopentenyl diphosphate <=> Diphosphate + trans,trans-Farnesyl diphosphate (R02003, EC 2.5.1.10). Catalysed by farnesyl diphosphate synthase: ispA.
3. trans,trans-Farnesyl diphosphate + Isopentenyl diphosphate <=> Geranylgeranyl diphosphate. Reaction R02061. No gene is listed for this step.

Lysine biosynthesis, DAP aminotransferase pathway, aspartate => lysine (module M00527, partly present)
1. L-Aspartate <=> 4-Phospho-L-aspartate. Reaction R00480 (lysC, thrA, metL), as in step 1 of module M00018.
2. 4-Phospho-L-aspartate <=> L-Aspartate 4-semialdehyde. Reaction R02291 (asd), as in step 2 of module M00018.
3. L-Aspartate 4-semialdehyde <=> (2S,4S)-4-Hydroxy-2,3,4,5-tetrahydrodipicolinate. L-Aspartate 4-semialdehyde + Pyruvate <=> (2S,4S)-4-Hydroxy-2,3,4,5-tetrahydrodipicolinate + H2O (R10147, EC 4.3.3.7). Catalysed by 4-hydroxy-tetrahydrodipicolinate synthase: ECOK1_0685, dapA (ECOK1_2786), dapA (ECOK1_3889).
4. (2S,4S)-4-Hydroxy-2,3,4,5-tetrahydrodipicolinate <=> 2,3,4,5-Tetrahydrodipicolinate. 2,3,4,5-Tetrahydrodipicolinate + NAD+ + H2O <=> (2S,4S)-4-Hydroxy-2,3,4,5-tetrahydrodipicolinate + NADH + H+ (R04198, EC 1.17.1.8). Catalysed by 4-hydroxy-tetrahydrodipicolinate reductase: dapB (ECOK1_0028). Alternatively: 2,3,4,5-Tetrahydrodipicolinate + NADP+ + H2O <=> (2S,4S)-4-Hydroxy-2,3,4,5-tetrahydrodipicolinate + NADPH + H+ (R04199, EC 1.17.1.8). Catalysed by 4-hydroxy-tetrahydrodipicolinate reductase: dapB.
5. 2,3,4,5-Tetrahydrodipicolinate <=> LL-2,6-Diaminoheptanedioate. Reaction R07613. No gene is listed for this step.
6. LL-2,6-Diaminoheptanedioate <=> meso-2,6-Diaminoheptanedioate (R02735, EC 5.1.1.7). Catalysed by diaminopimelate epimerase: dapF (ECOK1_4258).
7. meso-2,6-Diaminoheptanedioate <=> L-Lysine. meso-2,6-Diaminoheptanedioate <=> L-Lysine + CO2 (R00451, EC 4.1.1.20). Catalysed by diaminopimelate decarboxylase: lysA (ECOK1_3242).

Ornithine-ammonia cycle (module M00978, partly present)
1. Ammonia <=> L-Glutamine. ATP + L-Glutamate + Ammonia <=> ADP + Orthophosphate + L-Glutamine (R00253, EC 6.3.1.2). Catalysed by glutamine synthetase: glnA (ECOK1_4341).
2. L-Glutamine <=> Carbamoyl phosphate. 2 ATP + L-Glutamine + HCO3- + H2O <=> 2 ADP + Orthophosphate + L-Glutamate + Carbamoyl phosphate (R00575, EC 6.3.5.5). Catalysed by carbamoyl-phosphate synthase large subunit: carB (ECOK1_0031); carbamoyl-phosphate synthase small subunit: carA (ECOK1_0030).
3. Carbamoyl phosphate <=> L-Citrulline. Carbamoyl phosphate + L-Ornithine <=> Orthophosphate + L-Citrulline (R01398, EC 2.1.3.3). Catalysed by ornithine carbamoyltransferase: argF (ECOK1_4766), argF (ECOK1_4771).
4. L-Citrulline <=> N-(L-Arginino)succinate. ATP + L-Citrulline + L-Aspartate <=> AMP + Diphosphate + N-(L-Arginino)succinate (R01954, EC 6.3.4.5). Catalysed by argininosuccinate synthase: argG (ECOK1_3593).
5. N-(L-Arginino)succinate <=> L-Arginine. N-(L-Arginino)succinate <=> Fumarate + L-Arginine (R01086, EC 4.3.2.1). Catalysed by argininosuccinate lyase: argH (ECOK1_4432).
6. L-Arginine <=> CO2 + Ammonia. Reaction R13308. No gene is listed for this step.

Trehalose biosynthesis, D-glucose-1P => trehalose (module M00565, partly present)
1. D-Glucose 1-phosphate <=> ADP-glucose. ATP + D-Glucose 1-phosphate <=> Diphosphate + ADP-glucose (R00948, EC 2.7.7.27). Catalysed by glucose-1-phosphate adenylyltransferase: glgC (ECOK1_3855).
2. ADP-glucose <=> Amylose. ADP-glucose + Amylose <=> ADP + Amylose (R02421, EC 2.4.1.21). Catalysed by starch synthase: glgA (ECOK1_3854).
3. Amylose <=> Starch (R02110, EC 2.4.1.18). Catalysed by 1,4-alpha-glucan branching enzyme: glgB (ECOK1_3857).
4. Starch <=> Maltodextrin. Reaction R11261. No gene is listed for this step.
5. Maltodextrin <=> 1-alpha-D-[(1->4)-alpha-D-Glucosyl](n-1)-alpha-D-glucopyranoside. Reaction R01824. No gene is listed for this step.
6. 1-alpha-D-[(1->4)-alpha-D-Glucosyl](n-1)-alpha-D-glucopyranoside <=> alpha,alpha-Trehalose. Reaction R11256. No gene is listed for this step.

Further reactions
3-Oxo-OPC8-CoA <=> OPC6-CoA. OPC6-CoA + Acetyl-CoA <=> CoA + 3-Oxo-OPC8-CoA (R07891, EC 2.3.1.16). Catalysed by acetyl-CoA acyltransferase: fadI (ECOK1_2623), fadA (ECOK1_4314).
3-Oxo-OPC6-CoA <=> OPC4-CoA. OPC4-CoA + Acetyl-CoA <=> CoA + 3-Oxo-OPC6-CoA (R07895, EC 2.3.1.16). Catalysed by acetyl-CoA acyltransferase: fadI, fadA.
3-Oxo-OPC4-CoA <=> (+)-7-Isojasmonic acid CoA. (+)-7-Isojasmonic acid CoA + Acetyl-CoA <=> CoA + 3-Oxo-OPC4-CoA (R07899, EC 2.3.1.16). Catalysed by acetyl-CoA acyltransferase: fadI, fadA.
Acetyl-CoA <=> Acetoacetyl-CoA. 2 Acetyl-CoA <=> CoA + Acetoacetyl-CoA (R00238, EC 2.3.1.16, 2.3.1.9). Catalysed by acetyl-CoA C-acetyltransferase: ECOK1_2459, ECOK1_3248; acetyl-CoA acyltransferase: fadI, fadA.
trans-Anhydromevalonate 5-phosphate <=> Isopentenyl phosphate. trans-Anhydromevalonate 5-phosphate <=> Isopentenyl phosphate + CO2 (R12895, EC 4.1.1.126). Catalysed by flavin prenyltransferase: ubiX.
2-Phosphoglycolate <=> Glycolate. 2-Phosphoglycolate + H2O <=> Glycolate + Orthophosphate (R01334, EC 3.1.3.18). Catalysed by phosphoglycolate phosphatase: gph (ECOK1_3798).
Glycolate + Oxygen <=> Glyoxylate + Hydrogen peroxide (R00475, EC 1.1.3.15). Catalysed by glycolate dehydrogenase FAD-linked subunit: glcD (ECOK1_3391); glycolate dehydrogenase FAD-binding subunit: glcE (ECOK1_3390); glycolate dehydrogenase iron-sulfur subunit: glcF (ECOK1_3389).
Hydrogen peroxide <=> Oxygen. 2 Hydrogen peroxide <=> Oxygen + 2 H2O (R00009, EC 1.11.1.6). Catalysed by catalase: katE (ECOK1_1852).
Glycine <=> L-Serine. 5,10-Methylenetetrahydrofolate + Glycine + H2O <=> Tetrahydrofolate + L-Serine (R00945, EC 2.1.2.1). Catalysed by glycine hydroxymethyltransferase: glyA (ECOK1_2895).
Hydroxypyruvate <=> D-Glycerate. D-Glycerate + NAD+ <=> Hydroxypyruvate + NADH + H+ (R01388, EC 1.1.1.81). Catalysed by glyoxylate/hydroxypyruvate/2-ketogluconate reductase: tkrA (ECOK1_3999); glyoxylate/hydroxypyruvate reductase: ECOK1_1138.
Hydroxypyruvate <=> D-Glycerate. D-Glycerate + NADP+ <=> Hydroxypyruvate + NADPH + H+ (R01392, EC 1.1.1.79, 1.1.1.81). Catalysed by glyoxylate/hydroxypyruvate/2-ketogluconate reductase: tkrA; glyoxylate/hydroxypyruvate reductase: ECOK1_1138.
Glycine <=> Ammonia. Glycine + Tetrahydrofolate + NAD+ <=> 5,10-Methylenetetrahydrofolate + Ammonia + CO2 + NADH + H+ (R01221, EC 1.4.1.27). Catalysed by glycine cleavage system P protein (glycine dehydrogenase): gcvP (ECOK1_3289); dihydrolipoyl dehydrogenase: lpdA (ECOK1_0118), lpdA (ECOK1_4549); glycine cleavage system T protein (aminomethyltransferase): gcvT (ECOK1_3291); glycine cleavage system H protein: gcvH (ECOK1_3290).
D-Fructose 6-phosphate <=> D-Mannose 6-phosphate. D-Mannose 6-phosphate <=> D-Fructose 6-phosphate (R00772, EC 5.3.1.8). Catalysed by mannose-6-phosphate isomerase: manA (ECOK1_1731).
D-Mannose 6-phosphate <=> D-Mannose 1-phosphate (R01818, EC 5.4.2.8). Catalysed by phosphomannomutase: cpsG (ECOK1_2276).
D-Mannose 1-phosphate <=> GDP-mannose. GTP + D-Mannose 1-phosphate <=> Diphosphate + GDP-mannose (R00885, EC 2.7.7.13). Catalysed by mannose-1-phosphate guanylyltransferase: cpsB (ECOK1_2277).
Anthraniloyl-CoA <=> 2-Methylquinolin-4-ol. Anthraniloyl-CoA + 2 Malonyl-CoA <=> 2-Methylquinolin-4-ol + 3 CO2 + 3 CoA (R12049, EC 2.3.1.-). Catalysed by acyl carrier protein: acpP (ECOK1_1201), ECOK1_3396.
Indoleglycerol phosphate <=> Indole. Indoleglycerol phosphate <=> Indole + D-Glyceraldehyde 3-phosphate (R02340, EC 4.2.1.20). Catalysed by tryptophan synthase alpha chain: trpA; tryptophan synthase beta chain: trpB.
L-Methionine <=> S-Adenosyl-L-methionine. Orthophosphate + Diphosphate + S-Adenosyl-L-methionine <=> ATP + L-Methionine + H2O (R00177, EC 2.5.1.6). Catalysed by S-adenosylmethionine synthetase: metK (ECOK1_3330).
Prephenate <=> L-Arogenate. Oxaloacetate + L-Arogenate <=> L-Aspartate + Prephenate (R01731, EC 2.6.1.57). Catalysed by aromatic-amino-acid transaminase: tyrB.
L-Arogenate <=> L-Phenylalanine. L-Arogenate <=> L-Phenylalanine + H2O + CO2 (R00691, EC 4.2.1.51). Catalysed by chorismate mutase / prephenate dehydratase: pheA.
L-Lysine <=> Cadaverine. L-Lysine <=> Cadaverine + CO2 (R00462, EC 4.1.1.18). Catalysed by lysine decarboxylase: ldcL (ECOK1_4643).
L-Glutamate + L-Cysteine => gamma-L-Glutamyl-L-cysteine. ATP + L-Glutamate + L-Cysteine <=> ADP + Orthophosphate + gamma-L-Glutamyl-L-cysteine (R00894, EC 6.3.2.2). Catalysed by glutamate---cysteine ligase: gshA (ECOK1_3058).
trans,trans-Farnesyl diphosphate <=> di-trans,poly-cis-Undecaprenyl diphosphate. trans,trans-Farnesyl diphosphate + 8 Isopentenyl diphosphate <=> di-trans,poly-cis-Undecaprenyl diphosphate + 8 Diphosphate (R06447, EC 2.5.1.31). Catalysed by undecaprenyl diphosphate synthase: uppS (ECOK1_0175).
trans,trans-Farnesyl diphosphate <=> all-trans-Octaprenyl diphosphate. trans,trans-Farnesyl diphosphate + 5 Isopentenyl diphosphate <=> all-trans-Octaprenyl diphosphate + 5 Diphosphate (R09248, EC 2.5.1.90). Catalysed by octaprenyl-diphosphate synthase: ispB (ECOK1_3608).
Acyl-carrier protein + Malonyl-CoA <=> Malonyl-[acyl-carrier protein]. Malonyl-CoA + Acyl-carrier protein <=> CoA + Malonyl-[acyl-carrier protein] (R01626, EC 2.3.1.39). Catalysed by [acyl-carrier-protein] S-malonyltransferase: fabD (ECOK1_1199).
Acetyl-CoA <=> Malonyl-CoA. ATP + Acetyl-CoA + HCO3- <=> ADP + Orthophosphate + Malonyl-CoA (R00742, EC 6.4.1.2). Catalysed by acetyl-CoA carboxylase, biotin carboxylase subunit: accC (ECOK1_3668); acetyl-CoA carboxylase carboxyl transferase subunit alpha: accA (ECOK1_0186); acetyl-CoA carboxylase carboxyl transferase subunit beta: accD (ECOK1_2549); acetyl-CoA carboxylase biotin carboxyl carrier protein: accB (ECOK1_3667).
Acetate <=> Acetyl-CoA. ATP + Acetate + CoA <=> AMP + Diphosphate + Acetyl-CoA (R00235, EC 6.2.1.1). Catalysed by acetyl-CoA synthetase: acsA (ECOK1_4574).
Propanoyl-CoA + Acetyl-CoA <=> 2-Methylacetoacetyl-CoA. Propanoyl-CoA + Acetyl-CoA <=> CoA + 2-Methylacetoacetyl-CoA (R00927, EC 2.3.1.16). Catalysed by acetyl-CoA acyltransferase: fadI, fadA.
cis-beta-D-Glucosyl-2-hydroxycinnamate <=> cis-2-Hydroxycinnamate. cis-beta-D-Glucosyl-2-hydroxycinnamate + H2O <=> cis-2-Hydroxycinnamate + D-Glucose (R04998, EC 3.2.1.21). Catalysed by beta-glucosidase: bglX (ECOK1_2363).
Acetaldehyde <=> Acetate. Acetaldehyde + NADP+ + H2O <=> Acetate + NADPH + H+ (R00711, EC 1.2.1.-). Catalysed by aldehyde dehydrogenase: aldB (ECOK1_4032).
Malonyl-CoA <=> Dodecanoyl-[acyl-carrier protein]. Malonyl-CoA + Acetyl-CoA <=> Dodecanoyl-[acyl-carrier protein] (R11671). Catalysed by 3-oxoacyl-[acyl-carrier protein] reductase: fabG (ECOK1_1200); enoyl-[acyl-carrier protein] reductase I: fabI (ECOK1_1505); [acyl-carrier-protein] S-malonyltransferase: fabD.
L-Aspartate <=> Oxaloacetate. L-Aspartate + 2-Oxoglutarate <=> Oxaloacetate + L-Glutamate (R00355, EC 2.6.1.1). Catalysed by aspartate aminotransferase: aspC.
Oxaloacetate <=> Phosphoenolpyruvate. ATP + Oxaloacetate <=> ADP + Phosphoenolpyruvate + CO2 (R00341, EC 4.1.1.49). Catalysed by phosphoenolpyruvate carboxykinase (ATP): pckA (ECOK1_3817).
Phosphoenolpyruvate + Glycerone <=> Pyruvate + Glycerone phosphate (R01012, EC 2.7.1.121). Catalysed by phosphoenolpyruvate---glycerone phosphotransferase subunit DhaK: dhaK (ECOK1_1353), dhaK (ECOK1_4827).
Pyruvate <=> Phosphoenolpyruvate. ATP + Pyruvate + H2O <=> AMP + Phosphoenolpyruvate + Orthophosphate (R00199, EC 2.7.9.2). Catalysed by pyruvate, water dikinase: ppsA (ECOK1_1822).
Pyruvate <=> Phosphoenolpyruvate. ATP + Pyruvate <=> ADP + Phosphoenolpyruvate (R00200, EC 2.7.1.40). Catalysed by pyruvate kinase: pykF (ECOK1_1796), pykA (ECOK1_1973).
Pyruvate <=> Acetyl-CoA. Pyruvate + CoA + NAD+ <=> Acetyl-CoA + CO2 + NADH + H+ (R00209, EC 1.2.1.104). Catalysed by pyruvate dehydrogenase E1 component: aceE (ECOK1_0116); dihydrolipoyl dehydrogenase: lpdA; pyruvate dehydrogenase E2 component (dihydrolipoyllysine-residue acetyltransferase): aceF (ECOK1_0117).
Pyruvate <=> Acetyl-CoA. 2 Reduced ferredoxin + Acetyl-CoA + CO2 + 2 H+ <=> 2 Oxidized ferredoxin + Pyruvate + CoA (R01196, EC 1.2.7.1). Catalysed by pyruvate-ferredoxin/flavodoxin oxidoreductase: ydbK (ECOK1_1563).
4-Coumarate <=> 4-Hydroxystyrene. 4-Coumarate <=> 4-Hydroxystyrene + CO2 (R02952, EC 4.1.1.102). Catalysed by flavin prenyltransferase: ubiX.
Sinapyl alcohol <=> Syringyl lignin (R03919, EC 1.11.1.21). Catalysed by catalase-peroxidase: katG (ECOK1_4415).
L-Tyrosine <=> 3-(4-Hydroxyphenyl)pyruvate. L-Tyrosine + 2-Oxoglutarate <=> 3-(4-Hydroxyphenyl)pyruvate + L-Glutamate (R00734, EC 2.6.1.1, 2.6.1.57, 2.6.1.9). Catalysed by aspartate aminotransferase: aspC; histidinol-phosphate aminotransferase: hisC; aromatic-amino-acid transaminase: tyrB.
Coniferyl alcohol <=> Guaiacyl lignin (R02596, EC 1.11.1.21). Catalysed by catalase-peroxidase: katG.
4-Coumaryl alcohol <=> p-Hydroxyphenyl lignin (R04007, EC 1.11.1.21). Catalysed by catalase-peroxidase: katG.
Dimethylallyl diphosphate <=> tRNA containing 6-isopentenyladenosine. Dimethylallyl diphosphate + tRNA adenine <=> Diphosphate + tRNA containing 6-isopentenyladenosine (R01122, EC 2.5.1.75). Catalysed by tRNA dimethylallyltransferase: miaA (ECOK1_4685).
Dimethylallyl diphosphate <=> 1-Hydroxy-2-methyl-2-butenyl 4-diphosphate. Dimethylallyl diphosphate + 2 Oxidized ferredoxin + H2O <=> 1-Hydroxy-2-methyl-2-butenyl 4-diphosphate + 2 Reduced ferredoxin + 2 H+ (R08210, EC 1.17.7.4). Catalysed by 4-hydroxy-3-methylbut-2-en-1-yl diphosphate reductase: ispH.
Menaquinone <=> Menaquinol. Menaquinone + H+ + NADH <=> Menaquinol + NAD+ (R02964, EC 1.6.5.2). Catalysed by NAD(P)H dehydrogenase (quinone): wrbA (ECOK1_1056), ECOK1_3118; NAD(P)H dehydrogenase (quinone): ECOK1_4731.
Isochorismate <=> (2S,3S)-2,3-Dihydro-2,3-dihydroxybenzoate. Isochorismate + H2O <=> (2S,3S)-2,3-Dihydro-2,3-dihydroxybenzoate + Pyruvate (R03037, EC 3.3.2.1). Catalysed by bifunctional isochorismate lyase / aryl carrier protein: entB (ECOK1_0607).
(2S,3S)-2,3-Dihydro-2,3-dihydroxybenzoate <=> 2,3-Dihydroxybenzoate. (2S,3S)-2,3-Dihydro-2,3-dihydroxybenzoate + NAD+ <=> 2,3-Dihydroxybenzoate + NADH + H+ (R01505, EC 1.3.1.28). Catalysed by 2,3-dihydro-2,3-dihydroxybenzoate dehydrogenase: entA (ECOK1_0608).
2,3-Dihydroxybenzoate <=> Enterochelin. 6 ATP + 3 2,3-Dihydroxybenzoate + 3 L-Serine <=> Enterochelin + 6 AMP + 6 Diphosphate (R07644, EC 6.3.2.14). Catalysed by bifunctional isochorismate lyase / aryl carrier protein: entB; enterobactin synthetase component D / holo-[acyl-carrier protein] synthase: entD (ECOK1_0593); 2,3-dihydroxybenzoate---[aryl-carrier protein] ligase: entE (ECOK1_0606); L-serine---[L-seryl-carrier protein] ligase: entF (ECOK1_0598).
Phylloquinol <=> Phylloquinone. Phylloquinone + NADH + H+ <=> Phylloquinol + NAD+ (R03816, EC 1.6.5.2). Catalysed by NAD(P)H dehydrogenase (quinone): wrbA, ECOK1_3118; NAD(P)H dehydrogenase (quinone): ECOK1_4731.
L-Valine <=> 3-Methyl-2-oxobutanoic acid. L-Valine + Pyruvate <=> 3-Methyl-2-oxobutanoic acid + L-Alanine (R01215, EC 2.6.1.66). Catalysed by valine--pyruvate aminotransferase: avtA (ECOK1_4019); alanine-synthesizing transaminase: ECOK1_2523.
2-Oxoglutarate <=> Succinyl-CoA. 2-Oxoglutarate + CoA + NAD+ <=> Succinyl-CoA + CO2 + NADH + H+ (R08549, EC 1.2.1.105). Catalysed by 2-oxoglutarate dehydrogenase E1 component: sucA (ECOK1_0725), sucA (ECOK1_4547); dihydrolipoyl dehydrogenase: lpdA; 2-oxoglutarate dehydrogenase E2 component (dihydrolipoamide succinyltransferase): sucB (ECOK1_0726), sucB (ECOK1_4548).
L-Glutamate <=> 2-Oxoglutarate. 2 L-Glutamate + NADP+ <=> L-Glutamine + 2-Oxoglutarate + NADPH + H+ (R00114, EC 1.4.1.13). Catalysed by glutamate synthase (NADPH) large chain: gltB (ECOK1_3633); glutamate synthase (NADPH) small chain: gltD (ECOK1_3634).
L-Glutamate <=> L-Glutamyl 5-phosphate. ATP + L-Glutamate <=> ADP + L-Glutamyl 5-phosphate (R00239, EC 2.7.2.11). Catalysed by glutamate 5-kinase: proB (ECOK1_0265).
L-Glutamate <=> N-Acetyl-L-glutamate. Acetyl-CoA + L-Glutamate <=> CoA + N-Acetyl-L-glutamate (R00259, EC 2.3.1.1). Catalysed by amino-acid N-acetyltransferase: argA (ECOK1_3222).
N-Acetyl-L-glutamate <=> N-Acetyl-L-glutamate 5-phosphate. ATP + N-Acetyl-L-glutamate <=> ADP + N-Acetyl-L-glutamate 5-phosphate (R02649, EC 2.7.2.8). Catalysed by acetylglutamate kinase: argB (ECOK1_4431).
Uroporphyrinogen I <=> Coproporphyrinogen I. Uroporphyrinogen I <=> Coproporphyrinogen I + 4 CO2 (R04972, EC 4.1.1.37). Catalysed by uroporphyrinogen decarboxylase: hemE.
Heme <=> Heme O. Heme + H2O + trans,trans-Farnesyl diphosphate <=> Heme O + Diphosphate (R07411, EC 2.5.1.141). Catalysed by heme o synthase: cyoE (ECOK1_0408).
3-Phospho-D-glycerate <=> 3-Phospho-D-glyceroyl phosphate. ATP + 3-Phospho-D-glycerate <=> ADP + 3-Phospho-D-glyceroyl phosphate (R01512, EC 2.7.2.3). Catalysed by phosphoglycerate kinase: pgk (ECOK1_3309).
3-Phospho-D-glycerate <=> 3-Phosphonooxypyruvate. 3-Phospho-D-glycerate + NAD+ <=> 3-Phosphonooxypyruvate + NADH + H+ (R01513, EC 1.1.1.95). Catalysed by D-3-phosphoglycerate dehydrogenase / 2-oxoglutarate reductase: ECOK1_3215, serA (ECOK1_3299).
L-Serine <=> Pyruvate. L-Serine <=> Pyruvate + Ammonia (R00220, EC 4.3.1.17, 4.3.1.19). Catalysed by L-serine dehydratase: sdaA (ECOK1_1931), sdaB (ECOK1_3173), sdaA (ECOK1_3539); threonine dehydratase: tdcB (ECOK1_3544), ilvA (ECOK1_4220).
L-Serine <=> O-Phospho-L-serine. O-Phospho-L-serine + H2O <=> L-Serine + Orthophosphate (R00582, EC 3.1.3.3). Catalysed by phosphoserine phosphatase: serB (ECOK1_4955).
O-Phospho-L-serine <=> 3-Phosphonooxypyruvate. O-Phospho-L-serine + 2-Oxoglutarate <=> 3-Phosphonooxypyruvate + L-Glutamate (R04173, EC 2.6.1.52). Catalysed by phosphoserine aminotransferase: serC (ECOK1_0974).
L-Cystathionine <=> L-Homocysteine. L-Cystathionine + H2O <=> L-Homocysteine + Ammonia + Pyruvate (R01286, EC 4.4.1.13). Catalysed by cysteine-S-conjugate beta-lyase: metC (ECOK1_3424); cysteine-S-conjugate beta-lyase: ECOK1_1089, malY (ECOK1_1740), ECOK1_3217.
L-Homocysteine <=> L-Methionine. 5-Methyltetrahydrofolate + L-Homocysteine <=> Tetrahydrofolate + L-Methionine (R00946, EC 2.1.1.13). Catalysed by 5-methyltetrahydrofolate--homocysteine methyltransferase: metH (ECOK1_4496).
2-(2'-Methylthio)ethylmalic acid <=> 3-(2'-Methylthio)ethylmalic acid (R08620, EC 4.2.1.170). Catalysed by 3-isopropylmalate/(R)-2-methylmalate dehydratase large subunit: leuC.
2-Oxo-5-methylthiopentanoic acid <=> Homomethionine. 2-Oxo-5-methylthiopentanoic acid + L-Amino acid <=> Homomethionine + 2-Oxo acid (R08622, EC 2.6.1.-). Catalysed by branched-chain amino acid aminotransferase: ilvE.
L-Homocysteine <=> L-Methionine. 5-Methyltetrahydropteroyltri-L-glutamate + L-Homocysteine <=> Tetrahydropteroyltri-L-glutamate + L-Methionine (R04405, EC 2.1.1.14). Catalysed by 5-methyltetrahydropteroyltriglutamate--homocysteine methyltransferase: metE (ECOK1_4279).
D-Glycerate <=> 2-Phospho-D-glycerate. D-Glycerate + ATP <=> 2-Phospho-D-glycerate + ADP (R08572, EC 2.7.1.165). Catalysed by glycerate 2-kinase: ECOK1_0496, garK (ECOK1_3547).
2-Phospho-D-glycerate <=> Phosphoenolpyruvate. 2-Phospho-D-glycerate <=> Phosphoenolpyruvate + H2O (R00658, EC 4.2.1.11). Catalysed by enolase 1/2/3: eno (ECOK1_3153).
2-Phospho-D-glycerate <=> 3-Phospho-D-glycerate (R01518, EC 5.4.2.11, 5.4.2.12). Catalysed by 2,3-bisphosphoglycerate-dependent phosphoglycerate mutase: gpmA (ECOK1_0755); 2,3-bisphosphoglycerate-independent phosphoglycerate mutase: gpmI (ECOK1_4056); 2,3-bisphosphoglycerate-dependent phosphoglycerate mutase: ECOK1_4966.
Ammonia <=> Carbamoyl phosphate. ATP + Ammonia + HCO3- <=> ADP + Carbamoyl phosphate + H2O (R00150, EC 2.7.2.2). Catalysed by carbamate kinase: ECOK1_0316, arcC (ECOK1_0503), arcC (ECOK1_3260), ECOK1_4289, arcC (ECOK1_4767).
Ammonia <=> L-Glutamine. L-Glutamine + H2O <=> L-Glutamate + Ammonia (R00256, EC 3.5.1.2, 6.3.5.5). Catalysed by glutaminase: ECOK1_0469, glsA (ECOK1_1671); carbamoyl-phosphate synthase large subunit: carB; carbamoyl-phosphate synthase small subunit: carA.
L-Proline <=> (S)-1-Pyrroline-5-carboxylate. L-Proline + NAD+ <=> (S)-1-Pyrroline-5-carboxylate + NADH + H+ (R01248, EC 1.5.1.2). Catalysed by pyrroline-5-carboxylate reductase: proC (ECOK1_0365).
L-Proline <=> (S)-1-Pyrroline-5-carboxylate. L-Proline + NADP+ <=> (S)-1-Pyrroline-5-carboxylate + NADPH + H+ (R01251, EC 1.5.1.2). Catalysed by pyrroline-5-carboxylate reductase: proC.
L-Proline <=> (S)-1-Pyrroline-5-carboxylate. L-Proline + Quinone <=> (S)-1-Pyrroline-5-carboxylate + Hydroquinone (R01253, EC 1.5.5.2). Catalysed by RHH-type transcriptional regulator, proline utilization regulon repressor / proline dehydrogenase / delta 1-pyrroline-5-carboxylate dehydrogenase: putA (ECOK1_1066).
ATP + Glycerol <=> ADP + sn-Glycerol 3-phosphate (R00847, EC 2.7.1.30). Catalysed by glycerol kinase: glpK (ECOK1_4394).
Links Glycerol and Glycerone. Glycerol + NAD+ <=> Glycerone + NADH + H+ (R01034, EC 1.1.1.6). Catalysed by glycerol dehydrogenase: gldA (ECOK1_4418), ECOK1_4828.
Phosphatidate <=> CDP-diacylglycerol. CDP-diacylglycerol + H2O <=> CMP + Phosphatidate (R01797, EC 3.6.1.26). Catalysed by CDP-diacylglycerol pyrophosphatase: cdh (ECOK1_4386).
CDP-diacylglycerol <=> Phosphatidylserine. CDP-diacylglycerol + L-Serine <=> CMP + Phosphatidylserine (R01800, EC 2.7.8.8). Catalysed by CDP-diacylglycerol---serine O-phosphatidyltransferase: pssA (ECOK1_2929).
Phosphatidylserine <=> Phosphatidylethanolamine. Phosphatidylserine <=> Phosphatidylethanolamine + CO2 (R02055, EC 4.1.1.65). Catalysed by phosphatidylserine decarboxylase: psd (ECOK1_4674).
Phosphatidate <=> CDP-diacylglycerol. CTP + Phosphatidate <=> Diphosphate + CDP-diacylglycerol (R01799, EC 2.7.7.41). Catalysed by phosphatidate cytidylyltransferase: cdsA (ECOK1_0176), cdsA (ECOK1_1575).
Phosphatidate <=> 1-Acyl-sn-glycerol 3-phosphate. Phosphatidate + CoA <=> 1-Acyl-sn-glycerol 3-phosphate + Acyl-CoA (R02241, EC 2.3.1.51). Catalysed by 1-acyl-sn-glycerol-3-phosphate acyltransferase: plsC (ECOK1_3441).
1,2-Diacyl-sn-glycerol <=> Phosphatidate. ATP + 1,2-Diacyl-sn-glycerol <=> ADP + Phosphatidate (R02240, EC 2.7.1.107). Catalysed by diacylglycerol kinase (ATP): dgkA (ECOK1_4529).
Phosphatidylcholine <=> (9Z,12Z,15Z)-Octadecatrienoic acid. Phosphatidylcholine + H2O <=> 1-Acyl-sn-glycero-3-phosphocholine + (9Z,12Z,15Z)-Octadecatrienoic acid (R07859, EC 3.1.1.4). Catalysed by phospholipase A1/A2: pldA (ECOK1_4271).
Phosphatidylcholine <=> (9Z,12Z,15Z)-Octadecatrienoic acid. Phosphatidylcholine + H2O <=> 2-Acyl-sn-glycero-3-phosphocholine + (9Z,12Z,15Z)-Octadecatrienoic acid (R07860, EC 3.1.1.32). Catalysed by phospholipase A1/A2: pldA.
ADP <=> ATP. ATP + NDP <=> ADP + Nucleoside triphosphate (R00331, EC 2.7.4.6). Catalysed by nucleoside-diphosphate kinase: ndk (ECOK1_2866).
L-Glutamate 5-semialdehyde <=> L-Glutamyl 5-phosphate. L-Glutamate 5-semialdehyde + Orthophosphate + NADP+ <=> L-Glutamyl 5-phosphate + NADPH + H+ (R03313, EC 1.2.1.41). Catalysed by glutamate-5-semialdehyde dehydrogenase: proA (ECOK1_0266).
N-Acetyl-L-glutamate 5-semialdehyde <=> N-Acetyl-L-glutamate 5-phosphate. N-Acetyl-L-glutamate 5-semialdehyde + Orthophosphate + NADP+ <=> N-Acetyl-L-glutamate 5-phosphate + NADPH + H+ (R03443, EC 1.2.1.38). Catalysed by N-acetyl-gamma-glutamyl-phosphate reductase: argC (ECOK1_4430).
L-Ornithine <=> Putrescine. L-Ornithine <=> Putrescine + CO2 (R00670, EC 4.1.1.17). Catalysed by ornithine decarboxylase: speF (ECOK1_0701), speC (ECOK1_3354).
